1041522.3 (emmamglass/ProbioticsAndWomensHealth): Pyrimidine metabolism
Organism: Mycobacterium colombiense CECT 3035
45 reactions and 57 genes.
The model file names no subsystems; reactions are grouped by the subsystem or pathway that their identifiers have in BiGG, VMH, KEGG or MetaCyc, so a group may be only a fragment of its pathway.
The model names genes by KEGG entries, such as mmm:W7S_16210. These are probably homologs, not this organism's own genes.

1. CARBPSYN-RXN (rxn38060_c), EC 6.3.5.5
   H2O + 2 ATP + L-Glutamine + H2CO3 -> Carbamoylphosphate + 2 ADP + Phosphate + L-Glutamate + 2 H+  (cytosol)
   Genes: mmm:W7S_16210 or mmal:CKJ54_15055 or fsy:FsymDg_3316 or haxi:HAALTHF_04080n

2. ASPCARBTRANS-RXN (rxn35448_c), EC 2.1.3.2
   L-Aspartate + Carbamoylphosphate -> N-Carbamoyl-L-aspartate + Phosphate + H+  (cytosol)
   Genes: mmal:CKJ54_15075

3. Dihydroorotase (rxn35449_c), EC 3.5.2.3
   H+ + N-Carbamoyl-L-aspartate <-> H2O + S-Dihydroorotate  (cytosol)
   Genes: mpa:MAP_1116

4. (S)-dihydroorotate:quinone oxidoreductase (rxn31423_c), EC 1.3.5.2
   S-Dihydroorotate + Chinone <-> Orotate + Quinol  (cytosol)
   Genes: mir:OCQ_22080

5. OPRT (rxn38243_c), EC 2.4.2.10
   Orotidylic acid + PPi + H+ <-> PRPP + Orotate  (cytosol)
   Genes: mav:MAV_4790

6. UMP diphosphorylase (rxn29942_c), EC 2.4.2.9
   Uracil + PRPP -> PPi + H+ + UMP  (cytosol)
   Genes: mit:OCO_32420

7. Ump Kinase (rxn32095_c), EC 2.7.4.14, 2.7.4.22, 2.7.4.4
   ATP + H+ + UMP <-> ADP + UDP  (cytosol)
   Genes: mmal:CKJ54_13290 or mlp:MLM_2961

8. Rxnqt-4150 (rxn31059_c), EC 3.1.3.5
   H2O + UMP -> Phosphate + Uridine  (cytosol)
   Genes: bana:BARAN1_0251

9. Cytidine Deaminase (rxn33463_c), EC 3.5.4.5
   Cytidine + H2O + H+ <-> Uridine + NH3  (cytosol)
   Genes: dau:Daud_2046 or mlp:MLM_3454

10. P1,P4-Bis(5'-Uridyl)-Tetraphosphate Uridylohydrolase (rxn00714_c), EC 3.6.1.17
   UppppU + H2O -> UMP + UTP + H+  (cytosol)
   Genes: tth:TT_C1859 or wch:wcw_1373

11. CTP synthase (rxn33242_c), EC 6.3.4.2
   UTP + H2O + ATP + L-Glutamine -> CTP + ADP + Phosphate + L-Glutamate + 2 H+  (cytosol)
   Genes: hhm:BN341_18130 or mmal:CKJ54_13330

12. ATP:CDP phosphotransferase (rxn32981_c), EC 2.7.4.6
   ATP + CDP <-> ADP + CTP  (cytosol)
   Genes: mav:MAV_1727

13. CTP aminohydrolase (rxn00407_c), EC 3.5.4.13
   H2O + CTP + H+ <-> NH3 + UTP  (cytosol)
   Genes: mav:MAV_4828

14. Utp:Ammonia Ligase (Adp-Forming) (rxn32058_c), EC 6.3.4.2
   ATP + NH3 + UTP -> ADP + Phosphate + CTP + 2 H+  (cytosol)
   Genes: hhm:BN341_18130 or mmal:CKJ54_13330

15. ATP:UDP phosphotransferase (rxn33550_c), EC 2.7.4.6
   ATP + UDP <-> ADP + UTP  (cytosol)
   Genes: mav:MAV_1727

16. Ureidoacrylate Amidohydrolase (rxn16826_c), EC 3.5.1.110
   (2Z)-3-(carbamoylamino)prop-2-enoate + H2O -> (2Z)-3-aminoprop-2-enoate + H+ + Carbamate  (cytosol)
   Genes: cai:Caci_8742

17. (Z)-3-ureidoacrylate-peracid amidohydrolase (rxn16794_c), EC 3.5.1.-, 3.5.1.110
   H2O + (2Z)-3-(carbamoylamino)prop-2-eneperoxoic acid <-> (2Z)-3-aminoprop-2-eneperoxoic acid + H+ + Carbamate  (cytosol)
   Genes: cai:Caci_8742

18. R09983 (rxn16829_c), EC 3.5.1.-
   (2Z)-3-aminoprop-2-enoate + H2O + H+ <-> 3-Oxopropanoate + NH3  (cytosol)
   Genes: gqu:AWC35_20490

19. 3-Hydroxypropionate:Nadp+ Oxidoreductase (rxn16149_c), EC 1.1.1.-, 1.1.1.298
   Hydracrylic acid + NADP <-> NADPH + H+ + 3-Oxopropanoate  (cytosol)
   Genes: tum:CBW65_02140 or bot:CIT37_28095 or ngv:CDO52_07240 or gbm:Gbem_2261

20. Cytidylate Kinase (rxn27766_c), EC 2.7.4.14, 2.7.4.25
   ATP + CMP + H+ <-> ADP + CDP  (cytosol)
   Genes: mmal:CKJ54_13290

21. 2'-Deoxycytidine diphosphate:oxidized-thioredoxin 2'-oxidoreductase (rxn30430_c), EC 1.17.4.1
   CDP + trdrd <-> dCDP + H2O + trdox  (cytosol)
   Genes: pzi:CWO85_01355 or mid:MIP_07333 or mit:OCO_37380 or mkr:MKOR_38700 or mmal:CKJ54_17800

22. Cytidylate Kinase (rxn28376_c), EC 2.7.4.14, 2.7.4.25
   dCMP + ATP + H+ <-> ADP + dCDP  (cytosol)
   Genes: mmal:CKJ54_13290

23. Dcdp Phosphotransferase (rxn32308_c), EC 2.7.4.6
   ATP + dCDP <-> dCTP + ADP  (cytosol)
   Genes: mav:MAV_1727

24. Dctp Deaminase (rxn32567_c), EC 3.5.4.13
   H2O + H+ + dCTP <-> NH3 + dUTP  (cytosol)
   Genes: mav:MAV_4828

25. Dutp Pyrophosphatase (rxn32257_c), EC 3.6.1.19, 3.6.1.23
   dUTP + H2O -> dUMP + PPi + 2 H+  (cytosol)
   Genes: mir:OCQ_13900 or mmal:CKJ54_05175 or gct:GC56T3_0826 or mid:MIP_05151

26. 5,10-Methylenetetrahydrofolate:dUMP C-methyltransferase (rxn32556_c), EC 2.1.1.45
   5-10-Methylenetetrahydrofolate + dUMP -> dTMP + Dihydrofolate  (cytosol)
   Genes: mmal:CKJ54_16290

27. Thymidylate Kinase (rxn33672_c), EC 2.7.4.12, 2.7.4.13, 2.7.4.9
   ATP + H+ + dTMP <-> ADP + dTDP  (cytosol)
   Genes: ace:Acel_1971 or mchi:AN480_21375

28. Dtdp Phosphotransferase (rxn32898_c), EC 2.7.4.6
   ATP + dTDP <-> ADP + TTP  (cytosol)
   Genes: mav:MAV_1727

29. 5'-nucleotidase (dTMP) (rxn29955_c), EC 3.1.3.35, 3.1.3.5
   H2O + dTMP -> Thymidine + Phosphate  (cytosol)
   Genes: bana:BARAN1_0251

30. Thymidine:Phosphate Deoxy-Alpha-D-Ribosyltransferase (rxn01146_c), EC 2.4.2.2, 2.4.2.4
   Phosphate + Thymidine <-> deoxyribose-1-phosphate + Thymine  (cytosol)
   Genes: mit:OCO_41610

31. 5-Methylcytosine aminohydrolase (rxn01025_c), EC 3.5.4.1
   5-Methylcytosine + H2O + H+ <-> Thymine + NH3  (cytosol)
   Genes: sfa:Sfla_2548

32. deoxyuridine:orthophosphate 2-deoxy-D-ribosyltransferase (rxn01799_c), EC 2.4.2.1, 2.4.2.23, 2.4.2.3
   Deoxyuridine + Phosphate <-> Uracil + deoxyribose-1-phosphate  (cytosol)
   Genes: mpa:MAP_3429 or mit:OCO_41610

33. Uracil,Fmnh2:Oxygen Oxidoreductase (Uracil Hydroxylating, Ring-Opening) (rxn16776_c), EC 1.14.99.46
   O2 + Uracil + FMNH2 -> (2Z)-3-(carbamoylamino)prop-2-eneperoxoic acid + FMN  (cytosol)
   Genes: xyk:GT347_11520 or cid:P73_1975 or nog:GKE62_04895 or psea:WY02_01035 or avi:Avi_7126

34. 5,10-Methylenetetrahydrofolate,Nadph:Dump C-Methyltransferase (rxn04464_c), EC 2.1.1.148
   5-10-Methylenetetrahydrofolate + dUMP + FADH2 <-> FAD + Tetrahydrofolate + dTMP  (cytosol)
   Genes: mit:OCO_34730

35. ATP:dUMP phosphotransferase (rxn30447_c), EC 2.7.4.4, 2.7.4.9
   ATP + H+ + dUMP <-> ADP + dUDP  (cytosol)
   Genes: ace:Acel_1971 or mchi:AN480_21375

36. 2'-Deoxyuridine 5'-diphosphate:oxidized-thioredoxin (rxn30431_c), EC 1.17.4.1
   trdrd + UDP <-> dUDP + trdox + H2O  (cytosol)
   Genes: pzi:CWO85_01355 or mid:MIP_07333 or mit:OCO_37380 or mkr:MKOR_38700 or mmal:CKJ54_17800

37. Dudp Phosphotransferase (rxn33340_c), EC 2.7.4.6
   ATP + dUDP <-> ADP + dUTP  (cytosol)
   Genes: mav:MAV_1727

38. Thioredoxin Reductase (Nadph) (rxn32758_c), EC 1.6.4.5, 1.8.1.9
   NADPH + H+ + trdox <-> NADP + trdrd  (cytosol)
   Genes: scb:SCAB_84661 or nja:NSJP_3239 or nad:NCTC11293_04798 or myn:MyAD_13165 or cyj:Cyan7822_1813 or mmal:CKJ54_24630 or mid:MIP_03010 or mchi:AN480_22435 or mid:MIP_04677

39. 5'-Nucleotidase (Dump) (rxn29956_c), EC 3.1.3.5
   H2O + dUMP -> Phosphate + Deoxyuridine  (cytosol)
   Genes: bana:BARAN1_0251

40. Deoxycytidine aminohydrolase (rxn01800_c), EC 3.5.4.14, 3.5.4.5
   Deoxycytidine + H2O + H+ <-> NH3 + Deoxyuridine  (cytosol)
   Genes: dau:Daud_2046 or mlp:MLM_3454

41. Atp:2'-Deoxy-5-Hydroxymethylcytidine-5'-Diphosphate Phosphotransferase (rxn00107_c), EC 2.7.4.6
   2'-Deoxy-5-hydroxymethylcytidine-5'-diphosphate + ATP <-> 2'-Deoxy-5-hydroxymethylcytidine-5'-triphosphate + ADP  (cytosol)
   Genes: mav:MAV_1727

42. 5'-Nucleotidase (Dcmp) (rxn29952_c), EC 3.1.3.-, 3.1.3.5
   H2O + dCMP -> Phosphate + Deoxycytidine  (cytosol)
   Genes: bana:BARAN1_0251

43. Cytidine-5'-Monophosphate Phosphohydrolase (rxn32982_c), EC 3.1.3.5, 3.1.3.91
   H2O + CMP -> Phosphate + Cytidine  (cytosol)
   Genes: bana:BARAN1_0251

44. Cytosine aminohydrolase (rxn00717_c), EC 3.5.4.1
   Cytosine + H2O + H+ -> NH3 + Uracil  (cytosol)
   Genes: sfa:Sfla_2548

45. ODCase (rxn38244_c), EC 4.1.1.23
   H+ + Orotidylic acid -> CO2 + UMP  (cytosol)
   Genes: mmal:CKJ54_15050

Genes: mir:OCQ_13900, mmal:CKJ54_05175, gct:GC56T3_0826, mid:MIP_05151, mpa:MAP_3429, mit:OCO_41610, mmm:W7S_16210, mmal:CKJ54_15055, fsy:FsymDg_3316, haxi:HAALTHF_04080n, mmal:CKJ54_16290, pzi:CWO85_01355, mid:MIP_07333, mit:OCO_37380, mkr:MKOR_38700, mmal:CKJ54_17800, xyk:GT347_11520, cid:P73_1975, nog:GKE62_04895, psea:WY02_01035, avi:Avi_7126, hhm:BN341_18130, mmal:CKJ54_13330, tth:TT_C1859, wch:wcw_1373, dau:Daud_2046, mlp:MLM_3454, ace:Acel_1971, mchi:AN480_21375, gqu:AWC35_20490, cai:Caci_8742, mir:OCQ_22080, tum:CBW65_02140, bot:CIT37_28095, ngv:CDO52_07240, gbm:Gbem_2261, mit:OCO_32420, mmal:CKJ54_15075, scb:SCAB_84661, nja:NSJP_3239, nad:NCTC11293_04798, myn:MyAD_13165, cyj:Cyan7822_1813, mmal:CKJ54_24630, mid:MIP_03010, mchi:AN480_22435, mid:MIP_04677, mmal:CKJ54_13290, mlp:MLM_2961, mav:MAV_1727, bana:BARAN1_0251, mav:MAV_4828, mav:MAV_4790, mpa:MAP_1116, sfa:Sfla_2548, mmal:CKJ54_15050, mit:OCO_34730